One subsystem of Published model iCA1273, a genome-scale metabolic model of an organism that the file does not name: 24 reactions and 22 genes.
The model file names no subsystems; reactions are grouped by the subsystem or pathway that their identifiers have in BiGG, VMH, KEGG or MetaCyc, so a group may be only a fragment of its pathway.

reaction | equation | compartment | EC | gene rule | PMID
phosphoribosylaminoimidazole carboxylase mutase rxn | 5 amino 1 5 phospho D ribosyl imidazole 4 carboxylate ⇌ 5 phosphoribosyl 5 carboxyaminoimidazole | cytosol | 5.4.99.18 | ECW_m0594 | -
aspartate carbamoyltransferase | L Aspartate + Carbamoyl phosphate → N Carbamoyl L aspartate + H+ + Phosphate | cytosol | 2.1.3.2 | ECW_m4606 and ECW_m4607 | -
dihydroorotase | S Dihydroorotate + H2O ⇌ N Carbamoyl L aspartate + H+ | cytosol | 3.5.2.3 | ECW_m1169 | -
CTP synthase glutamine | ATP + L Glutamine + H2O + UTP → ADP + CTP + L Glutamate + 2 H+ + Phosphate | cytosol | 6.3.4.2 | ECW_m2989 | -
dihydoorotic acid dehydrogenase quinone8 | S Dihydroorotate + Ubiquinone 8 → Orotate + Ubiquinol 8 | cytosol | - | ECW_m1055 | -
orotate phosphoribosyltransferase | Orotidine 5' phosphate + Diphosphate ⇌ Orotate + 5 Phospho alpha D ribose 1 diphosphate | cytosol | 2.4.2.10 | ECW_m3918 | -
glutamine phosphoribosyldiphosphate amidotransferase | L Glutamine + H2O + 5 Phospho alpha D ribose 1 diphosphate → L Glutamate + Diphosphate + 5 Phospho beta D ribosylamine | cytosol | 2.4.2.14 | ECW_m2501 | -
phosphoribosylglycinamide synthase | ATP + Glycine + 5 Phospho beta D ribosylamine ⇌ ADP + N1 5 Phospho D ribosyl glycinamide + H+ + Phosphate | cytosol | 6.3.4.13 | ECW_m4365 | -
phosphoribosylglycinamide formyltransferase | 10 Formyltetrahydrofolate + N1 5 Phospho D ribosyl glycinamide ⇌ N2 Formyl N1 5 phospho D ribosyl glycinamide + H+ + 5 6 7 8 Tetrahydrofolate | cytosol | 2.1.2.2 | ECW_m2723 | -
phosphoribosylformylglycinamidine synthase | ATP + N2 Formyl N1 5 phospho D ribosyl glycinamide + L Glutamine + H2O → ADP + 2 Formamido N1 5 phospho D ribosyl acetamidine + L Glutamate + H+ + Phosphate | cytosol | 6.3.5.3 | ECW_m2785 | -
phosphoribosylaminoimidazole synthase | ATP + 2 Formamido N1 5 phospho D ribosyl acetamidine → ADP + 5 amino 1 5 phospho D ribosyl imidazole + 2 H+ + Phosphate | cytosol | 6.3.3.1 | ECW_m2722 | -
phosphoribosylaminoimidazole carboxylase | 5 amino 1 5 phospho D ribosyl imidazole + ATP + Bicarbonate → 5 phosphoribosyl 5 carboxyaminoimidazole + ADP + H+ + Phosphate | cytosol | 6.3.4.18 | ECW_m0593 | -
phosphoribosylaminoimidazolecarboxamide formyltransferase | 10 Formyltetrahydrofolate + 5 Amino 1 5 Phospho D ribosyl imidazole 4 carboxamide ⇌ 5 Formamido 1 5 phospho D ribosyl imidazole 4 carboxamide + 5 6 7 8 Tetrahydrofolate | cytosol | 2.1.2.3 | ECW_m4366 | -
IMP cyclohydrolase | H2O + IMP ⇌ 5 Formamido 1 5 phospho D ribosyl imidazole 4 carboxamide | cytosol | 2.1.2.3, 3.5.4.10 | ECW_m4366 | -
GAR transformylase T | ATP + Formate + N1 5 Phospho D ribosyl glycinamide → ADP + N2 Formyl N1 5 phospho D ribosyl glycinamide + H+ + Phosphate | cytosol | 2.1.2, 2.1.2.- | ECW_m2023 | -
dihydroorotic acid menaquinone 8 | S Dihydroorotate + Menaquinone 8 → Menaquinol 8 + Orotate | cytosol | - | ECW_m1055 | -
orotidine 5 phosphate decarboxylase | H+ + Orotidine 5' phosphate → CO2 + UMP | cytosol | 4.1.1.23 | ECW_m1375 | -
phosphoribosylaminoimidazolesuccinocarboxamide synthase | 5 amino 1 5 phospho D ribosyl imidazole 4 carboxylate + L Aspartate + ATP → S 2 [5 Amino 1 5 phospho D ribosyl imidazole 4 carboxamido]succinate + ADP + H+ + Phosphate | cytosol | 6.3.2.6 | ECW_m2698 | -
adenylosuccinate lyase | S 2 [5 Amino 1 5 phospho D ribosyl imidazole 4 carboxamido]succinate ⇌ 5 Amino 1 5 Phospho D ribosyl imidazole 4 carboxamide + Fumarate | cytosol | 4.3.2.2 | ECW_m1239 | -
adenylsuccinate lyase | N6 1 2 Dicarboxyethyl AMP ⇌ AMP + Fumarate | cytosol | 4.3.2.2 | ECW_m1239 | -
adenylosuccinate synthase | L Aspartate + GTP + IMP → N6 1 2 Dicarboxyethyl AMP + GDP + 2 H+ + Phosphate | cytosol | 6.3.4.4 | ECW_m4539 | -
GMP reductase | GMP + 2 H+ + Nicotinamide adenine dinucleotide phosphate reduced → IMP + Nicotinamide adenine dinucleotide phosphate + Ammonium | cytosol | 1.7.1.7 | ECW_m0102 | -
IMP dehydrogenase | H2O + IMP + Nicotinamide adenine dinucleotide → H+ + Nicotinamide adenine dinucleotide reduced + Xanthosine 5' phosphate | cytosol | 1.1.1.205 | ECW_m2732 | -
GMP synthase | ATP + L Glutamine + H2O + Xanthosine 5' phosphate → AMP + L Glutamate + GMP + 2 H+ + Diphosphate | cytosol | 6.3.5.2 | ECW_m2731 | -

Genes: ECW_m1239, ECW_m4539, ECW_m4366, ECW_m0593, ECW_m0594, ECW_m4606, ECW_m4607, ECW_m2989, ECW_m1055, ECW_m1169, ECW_m2723, ECW_m2023, ECW_m2501, ECW_m0102, ECW_m2731, ECW_m2732, ECW_m1375, ECW_m3918, ECW_m4365, ECW_m2722, ECW_m2698, ECW_m2785

Subsystem: Purine and Pyrimidine Biosynthesis